Metabolic pathways - Paraglaciecola mesophila (part 1 of 8)
KEGG pathway pmes01100
Organism: Paraglaciecola mesophila (Prokaryotes > Bacteria > other Gammaproteobacteria > Paraglaciecola)
Projected from a reference pathway through KEGG orthologs, so not all of it need apply to this organism.
Class: Pathway map

Fatty acid biosynthesis, elongation (module M00083, complete in this genome):
Step 1: Acetyl-[acyl-carrier protein] + Malonyl-[acyl-carrier protein] <=> Acetoacetyl-[acp]. Acetyl-[acyl-carrier protein] + Malonyl-[acyl-carrier protein] <=> Acetoacetyl-[acp] + CO2 + Acyl-carrier protein (R04355, EC 2.3.1.179, 2.3.1.41). Catalysed by 3-oxoacyl-[acyl-carrier-protein] synthase I: FX988_02336, FX988_03545; 3-oxoacyl-[acyl-carrier-protein] synthase II: FX988_00454, FX988_02339.
Step 2: Acetoacetyl-[acp] <=> (3R)-3-Hydroxybutanoyl-[acyl-carrier protein]. (3R)-3-Hydroxybutanoyl-[acyl-carrier protein] + NADP+ <=> Acetoacetyl-[acp] + NADPH + H+ (R04533, EC 1.1.1.100). Catalysed by 3-oxoacyl-[acyl-carrier protein] reductase: FX988_00118, FX988_00452, FX988_01774, FX988_01881, FX988_02338, FX988_02377, FX988_03249, FX988_03276, FX988_03842.
Step 3: (3R)-3-Hydroxybutanoyl-[acyl-carrier protein] <=> But-2-enoyl-[acyl-carrier protein]. (3R)-3-Hydroxybutanoyl-[acyl-carrier protein] <=> But-2-enoyl-[acyl-carrier protein] + H2O (R04428, EC 4.2.1.59). Catalysed by 3-hydroxyacyl-[acyl-carrier protein] dehydratase / trans-2-decenoyl-[acyl-carrier protein] isomerase: FX988_00544; 3-hydroxyacyl-[acyl-carrier-protein] dehydratase: FX988_01442.
Step 4: But-2-enoyl-[acyl-carrier protein] <=> Butyryl-[acp]. Butyryl-[acp] + NAD+ <=> But-2-enoyl-[acyl-carrier protein] + NADH + H+ (R04429, EC 1.3.1.9). Catalysed by enoyl-[acyl-carrier protein] reductase / trans-2-enoyl-CoA reductase (NAD+): FX988_02132.
Step 5: Butyryl-[acp] + Malonyl-[acyl-carrier protein] <=> 3-Oxohexanoyl-[acp]. Butyryl-[acp] + Malonyl-[acyl-carrier protein] <=> 3-Oxohexanoyl-[acp] + CO2 + Acyl-carrier protein (R04952, EC 2.3.1.179, 2.3.1.41). Catalysed by 3-oxoacyl-[acyl-carrier-protein] synthase I: FX988_02336, FX988_03545; 3-oxoacyl-[acyl-carrier-protein] synthase II: FX988_00454, FX988_02339.
Step 6: 3-Oxohexanoyl-[acp] <=> (3R)-3-Hydroxyhexanoyl-[acyl-carrier protein]. (3R)-3-Hydroxyhexanoyl-[acyl-carrier protein] + NADP+ <=> 3-Oxohexanoyl-[acp] + NADPH + H+ (R04953, EC 1.1.1.100). Catalysed by 3-oxoacyl-[acyl-carrier protein] reductase: FX988_00118, FX988_00452, FX988_01774, FX988_01881, FX988_02338, FX988_02377, FX988_03249, FX988_03276, FX988_03842.
Step 7: (3R)-3-Hydroxyhexanoyl-[acyl-carrier protein] <=> trans-Hex-2-enoyl-[acp]. (3R)-3-Hydroxyhexanoyl-[acyl-carrier protein] <=> trans-Hex-2-enoyl-[acp] + H2O (R04954, EC 4.2.1.59). Catalysed by 3-hydroxyacyl-[acyl-carrier protein] dehydratase / trans-2-decenoyl-[acyl-carrier protein] isomerase: FX988_00544; 3-hydroxyacyl-[acyl-carrier-protein] dehydratase: FX988_01442.
Step 8: trans-Hex-2-enoyl-[acp] <=> Hexanoyl-[acp]. Hexanoyl-[acp] + NAD+ <=> trans-Hex-2-enoyl-[acp] + NADH + H+ (R04955, EC 1.3.1.9). Catalysed by enoyl-[acyl-carrier protein] reductase / trans-2-enoyl-CoA reductase (NAD+): FX988_02132.
Step 9: Hexanoyl-[acp] + Malonyl-[acyl-carrier protein] <=> 3-Oxooctanoyl-[acp]. Hexanoyl-[acp] + Malonyl-[acyl-carrier protein] <=> 3-Oxooctanoyl-[acp] + CO2 + Acyl-carrier protein (R04957, EC 2.3.1.179, 2.3.1.41). Catalysed by 3-oxoacyl-[acyl-carrier-protein] synthase I: FX988_02336, FX988_03545; 3-oxoacyl-[acyl-carrier-protein] synthase II: FX988_00454, FX988_02339.
Step 10: 3-Oxooctanoyl-[acp] <=> (3R)-3-Hydroxyoctanoyl-[acyl-carrier protein]. (3R)-3-Hydroxyoctanoyl-[acyl-carrier protein] + NADP+ <=> 3-Oxooctanoyl-[acp] + NADPH + H+ (R04536, EC 1.1.1.100). Catalysed by 3-oxoacyl-[acyl-carrier protein] reductase: FX988_00118, FX988_00452, FX988_01774, FX988_01881, FX988_02338, FX988_02377, FX988_03249, FX988_03276, FX988_03842.
Step 11: (3R)-3-Hydroxyoctanoyl-[acyl-carrier protein] <=> trans-Oct-2-enoyl-[acp]. (3R)-3-Hydroxyoctanoyl-[acyl-carrier protein] <=> trans-Oct-2-enoyl-[acp] + H2O (R04537, EC 4.2.1.59). Catalysed by 3-hydroxyacyl-[acyl-carrier protein] dehydratase / trans-2-decenoyl-[acyl-carrier protein] isomerase: FX988_00544; 3-hydroxyacyl-[acyl-carrier-protein] dehydratase: FX988_01442.
Step 12: trans-Oct-2-enoyl-[acp] <=> Octanoyl-[acp]. Octanoyl-[acp] + NAD+ <=> trans-Oct-2-enoyl-[acp] + NADH + H+ (R04958, EC 1.3.1.9). Catalysed by enoyl-[acyl-carrier protein] reductase / trans-2-enoyl-CoA reductase (NAD+): FX988_02132.
Step 13: Octanoyl-[acp] + Malonyl-[acyl-carrier protein] <=> 3-Oxodecanoyl-[acp]. Octanoyl-[acp] + Malonyl-[acyl-carrier protein] <=> 3-Oxodecanoyl-[acp] + CO2 + Acyl-carrier protein (R04960, EC 2.3.1.179, 2.3.1.41). Catalysed by 3-oxoacyl-[acyl-carrier-protein] synthase I: FX988_02336, FX988_03545; 3-oxoacyl-[acyl-carrier-protein] synthase II: FX988_00454, FX988_02339.
Step 14: 3-Oxodecanoyl-[acp] <=> (3R)-3-Hydroxydecanoyl-[acyl-carrier protein]. (3R)-3-Hydroxydecanoyl-[acyl-carrier protein] + NADP+ <=> 3-Oxodecanoyl-[acp] + NADPH (R04534, EC 1.1.1.100). Catalysed by 3-oxoacyl-[acyl-carrier protein] reductase: FX988_00118, FX988_00452, FX988_01774, FX988_01881, FX988_02338, FX988_02377, FX988_03249, FX988_03276, FX988_03842.
Step 15: (3R)-3-Hydroxydecanoyl-[acyl-carrier protein] <=> trans-Dec-2-enoyl-[acp]. (3R)-3-Hydroxydecanoyl-[acyl-carrier protein] <=> trans-Dec-2-enoyl-[acp] + H2O (R04535, EC 4.2.1.59). Catalysed by 3-hydroxyacyl-[acyl-carrier protein] dehydratase / trans-2-decenoyl-[acyl-carrier protein] isomerase: FX988_00544; 3-hydroxyacyl-[acyl-carrier-protein] dehydratase: FX988_01442.
Step 16: trans-Dec-2-enoyl-[acp] <=> Decanoyl-[acp]. Decanoyl-[acp] + NAD+ <=> trans-Dec-2-enoyl-[acp] + NADH + H+ (R04961, EC 1.3.1.9). Catalysed by enoyl-[acyl-carrier protein] reductase / trans-2-enoyl-CoA reductase (NAD+): FX988_02132.
Step 17: Decanoyl-[acp] + Malonyl-[acyl-carrier protein] <=> 3-Oxododecanoyl-[acp]. Decanoyl-[acp] + Malonyl-[acyl-carrier protein] <=> 3-Oxododecanoyl-[acp] + CO2 + Acyl-carrier protein (R04963, EC 2.3.1.179, 2.3.1.41). Catalysed by 3-oxoacyl-[acyl-carrier-protein] synthase I: FX988_02336, FX988_03545; 3-oxoacyl-[acyl-carrier-protein] synthase II: FX988_00454, FX988_02339.
Step 18: 3-Oxododecanoyl-[acp] <=> (3R)-3-Hydroxydodecanoyl-[acyl-carrier protein]. (3R)-3-Hydroxydodecanoyl-[acyl-carrier protein] + NADP+ <=> 3-Oxododecanoyl-[acp] + NADPH + H+ (R04964, EC 1.1.1.100). Catalysed by 3-oxoacyl-[acyl-carrier protein] reductase: FX988_00118, FX988_00452, FX988_01774, FX988_01881, FX988_02338, FX988_02377, FX988_03249, FX988_03276, FX988_03842.
Step 19: (3R)-3-Hydroxydodecanoyl-[acyl-carrier protein] <=> trans-Dodec-2-enoyl-[acp]. (3R)-3-Hydroxydodecanoyl-[acyl-carrier protein] <=> trans-Dodec-2-enoyl-[acp] + H2O (R04965, EC 4.2.1.59). Catalysed by 3-hydroxyacyl-[acyl-carrier protein] dehydratase / trans-2-decenoyl-[acyl-carrier protein] isomerase: FX988_00544; 3-hydroxyacyl-[acyl-carrier-protein] dehydratase: FX988_01442.
Step 20: trans-Dodec-2-enoyl-[acp] <=> Dodecanoyl-[acyl-carrier protein]. Dodecanoyl-[acyl-carrier protein] + NAD+ <=> trans-Dodec-2-enoyl-[acp] + NADH + H+ (R04724, EC 1.3.1.9). Catalysed by enoyl-[acyl-carrier protein] reductase / trans-2-enoyl-CoA reductase (NAD+): FX988_02132.
Step 21: Dodecanoyl-[acyl-carrier protein] + Malonyl-[acyl-carrier protein] <=> 3-Oxotetradecanoyl-[acp]. Dodecanoyl-[acyl-carrier protein] + Malonyl-[acyl-carrier protein] <=> 3-Oxotetradecanoyl-[acp] + CO2 + Acyl-carrier protein (R04726, EC 2.3.1.179, 2.3.1.41). Catalysed by 3-oxoacyl-[acyl-carrier-protein] synthase I: FX988_02336, FX988_03545; 3-oxoacyl-[acyl-carrier-protein] synthase II: FX988_00454, FX988_02339.
Step 22: 3-Oxotetradecanoyl-[acp] <=> (3R)-3-Hydroxytetradecanoyl-[acyl-carrier protein]. (3R)-3-Hydroxytetradecanoyl-[acyl-carrier protein] + NADP+ <=> 3-Oxotetradecanoyl-[acp] + NADPH + H+ (R04566, EC 1.1.1.100). Catalysed by 3-oxoacyl-[acyl-carrier protein] reductase: FX988_00118, FX988_00452, FX988_01774, FX988_01881, FX988_02338, FX988_02377, FX988_03249, FX988_03276, FX988_03842.
Step 23: (3R)-3-Hydroxytetradecanoyl-[acyl-carrier protein] <=> trans-Tetradec-2-enoyl-[acp]. (3R)-3-Hydroxytetradecanoyl-[acyl-carrier protein] <=> trans-Tetradec-2-enoyl-[acp] + H2O (R04568, EC 4.2.1.59). Catalysed by 3-hydroxyacyl-[acyl-carrier protein] dehydratase / trans-2-decenoyl-[acyl-carrier protein] isomerase: FX988_00544; 3-hydroxyacyl-[acyl-carrier-protein] dehydratase: FX988_01442.
Step 24: trans-Tetradec-2-enoyl-[acp] <=> Tetradecanoyl-[acp]. Tetradecanoyl-[acp] + NAD+ <=> trans-Tetradec-2-enoyl-[acp] + NADH + H+ (R04966, EC 1.3.1.9). Catalysed by enoyl-[acyl-carrier protein] reductase / trans-2-enoyl-CoA reductase (NAD+): FX988_02132.
Step 25: Tetradecanoyl-[acp] + Malonyl-[acyl-carrier protein] <=> 3-Oxohexadecanoyl-[acp]. Tetradecanoyl-[acp] + Malonyl-[acyl-carrier protein] <=> 3-Oxohexadecanoyl-[acp] + CO2 + Acyl-carrier protein (R04968, EC 2.3.1.179, 2.3.1.41). Catalysed by 3-oxoacyl-[acyl-carrier-protein] synthase I: FX988_02336, FX988_03545; 3-oxoacyl-[acyl-carrier-protein] synthase II: FX988_00454, FX988_02339.
Step 26: 3-Oxohexadecanoyl-[acp] <=> (3R)-3-Hydroxypalmitoyl-[acyl-carrier protein]. (3R)-3-Hydroxypalmitoyl-[acyl-carrier protein] + NADP+ <=> 3-Oxohexadecanoyl-[acp] + NADPH + H+ (R04543, EC 1.1.1.100). Catalysed by 3-oxoacyl-[acyl-carrier protein] reductase: FX988_00118, FX988_00452, FX988_01774, FX988_01881, FX988_02338, FX988_02377, FX988_03249, FX988_03276, FX988_03842.
Step 27: (3R)-3-Hydroxypalmitoyl-[acyl-carrier protein] <=> trans-Hexadec-2-enoyl-[acp]. (3R)-3-Hydroxypalmitoyl-[acyl-carrier protein] <=> trans-Hexadec-2-enoyl-[acp] + H2O (R04544, EC 4.2.1.59). Catalysed by 3-hydroxyacyl-[acyl-carrier protein] dehydratase / trans-2-decenoyl-[acyl-carrier protein] isomerase: FX988_00544; 3-hydroxyacyl-[acyl-carrier-protein] dehydratase: FX988_01442.
Step 28: trans-Hexadec-2-enoyl-[acp] <=> Hexadecanoyl-[acp]. Hexadecanoyl-[acp] + NAD+ <=> trans-Hexadec-2-enoyl-[acp] + NADH + H+ (R04969, EC 1.3.1.9). Catalysed by enoyl-[acyl-carrier protein] reductase / trans-2-enoyl-CoA reductase (NAD+): FX988_02132.

beta-Oxidation (module M00087, complete in this genome):
Step 1: Palmitoyl-CoA <=> trans-Hexadec-2-enoyl-CoA. Palmitoyl-CoA + FAD <=> trans-Hexadec-2-enoyl-CoA + FADH2 (R01279, EC 1.3.8.7, 1.3.99.-). Catalysed by acyl-CoA dehydrogenase: FX988_00095, FX988_01944, FX988_03120; acyl-CoA dehydrogenase: FX988_00847, FX988_00943.
Step 2: trans-Hexadec-2-enoyl-CoA <=> (S)-3-Hydroxyhexadecanoyl-CoA. (S)-3-Hydroxyhexadecanoyl-CoA <=> trans-Hexadec-2-enoyl-CoA + H2O (R04738, EC 4.2.1.17). Catalysed by 3-hydroxyacyl-CoA dehydrogenase / enoyl-CoA hydratase / 3-hydroxybutyryl-CoA epimerase: FX988_00969; 3-hydroxyacyl-CoA dehydrogenase / enoyl-CoA hydratase / 3-hydroxybutyryl-CoA epimerase / enoyl-CoA isomerase: FX988_02816.
Step 3: (S)-3-Hydroxyhexadecanoyl-CoA <=> 3-Oxopalmitoyl-CoA. (S)-3-Hydroxyhexadecanoyl-CoA + NAD+ <=> 3-Oxopalmitoyl-CoA + NADH + H+ (R04737, EC 1.1.1.35). Catalysed by 3-hydroxyacyl-CoA dehydrogenase / enoyl-CoA hydratase / 3-hydroxybutyryl-CoA epimerase: FX988_00969; 3-hydroxyacyl-CoA dehydrogenase / enoyl-CoA hydratase / 3-hydroxybutyryl-CoA epimerase / enoyl-CoA isomerase: FX988_02816; 3-hydroxyacyl-CoA dehydrogenase: FX988_00338.
Step 4: 3-Oxopalmitoyl-CoA <=> Tetradecanoyl-CoA + Acetyl-CoA. Tetradecanoyl-CoA + Acetyl-CoA <=> CoA + 3-Oxopalmitoyl-CoA (R03991, EC 2.3.1.16). Catalysed by acetyl-CoA acyltransferase: FX988_00970, FX988_02817.
Step 5: Tetradecanoyl-CoA <=> trans-Tetradec-2-enoyl-CoA. Tetradecanoyl-CoA + FAD <=> trans-Tetradec-2-enoyl-CoA + FADH2 (R03990, EC 1.3.8.7, 1.3.99.-). Catalysed by acyl-CoA dehydrogenase: FX988_00095, FX988_01944, FX988_03120; acyl-CoA dehydrogenase: FX988_00847, FX988_00943.
Step 6: trans-Tetradec-2-enoyl-CoA <=> (S)-3-Hydroxytetradecanoyl-CoA. (S)-3-Hydroxytetradecanoyl-CoA <=> trans-Tetradec-2-enoyl-CoA + H2O (R04740, EC 4.2.1.17). Catalysed by 3-hydroxyacyl-CoA dehydrogenase / enoyl-CoA hydratase / 3-hydroxybutyryl-CoA epimerase: FX988_00969; 3-hydroxyacyl-CoA dehydrogenase / enoyl-CoA hydratase / 3-hydroxybutyryl-CoA epimerase / enoyl-CoA isomerase: FX988_02816.
Step 7: (S)-3-Hydroxytetradecanoyl-CoA <=> 3-Oxotetradecanoyl-CoA. (S)-3-Hydroxytetradecanoyl-CoA + NAD+ <=> 3-Oxotetradecanoyl-CoA + NADH (R04739, EC 1.1.1.35). Catalysed by 3-hydroxyacyl-CoA dehydrogenase / enoyl-CoA hydratase / 3-hydroxybutyryl-CoA epimerase: FX988_00969; 3-hydroxyacyl-CoA dehydrogenase / enoyl-CoA hydratase / 3-hydroxybutyryl-CoA epimerase / enoyl-CoA isomerase: FX988_02816; 3-hydroxyacyl-CoA dehydrogenase: FX988_00338.
Step 8: 3-Oxotetradecanoyl-CoA <=> Lauroyl-CoA + Acetyl-CoA. Lauroyl-CoA + Acetyl-CoA <=> CoA + 3-Oxotetradecanoyl-CoA (R03858, EC 2.3.1.16). Catalysed by acetyl-CoA acyltransferase: FX988_00970, FX988_02817.
Step 9: Lauroyl-CoA <=> 2-trans-Dodecenoyl-CoA. Lauroyl-CoA + FAD <=> 2-trans-Dodecenoyl-CoA + FADH2 (R03857, EC 1.3.8.7, 1.3.99.-). Catalysed by acyl-CoA dehydrogenase: FX988_00095, FX988_01944, FX988_03120; acyl-CoA dehydrogenase: FX988_00847, FX988_00943.
Step 10: 2-trans-Dodecenoyl-CoA <=> (S)-3-Hydroxydodecanoyl-CoA. (S)-3-Hydroxydodecanoyl-CoA <=> 2-trans-Dodecenoyl-CoA + H2O (R04170, EC 4.2.1.17). Catalysed by 3-hydroxyacyl-CoA dehydrogenase / enoyl-CoA hydratase / 3-hydroxybutyryl-CoA epimerase: FX988_00969; 3-hydroxyacyl-CoA dehydrogenase / enoyl-CoA hydratase / 3-hydroxybutyryl-CoA epimerase / enoyl-CoA isomerase: FX988_02816.
Step 11: (S)-3-Hydroxydodecanoyl-CoA <=> 3-Oxododecanoyl-CoA. (S)-3-Hydroxydodecanoyl-CoA + NAD+ <=> 3-Oxododecanoyl-CoA + NADH + H+ (R04741, EC 1.1.1.35). Catalysed by 3-hydroxyacyl-CoA dehydrogenase / enoyl-CoA hydratase / 3-hydroxybutyryl-CoA epimerase: FX988_00969; 3-hydroxyacyl-CoA dehydrogenase / enoyl-CoA hydratase / 3-hydroxybutyryl-CoA epimerase / enoyl-CoA isomerase: FX988_02816; 3-hydroxyacyl-CoA dehydrogenase: FX988_00338.
Step 12: 3-Oxododecanoyl-CoA <=> Decanoyl-CoA + Acetyl-CoA. Decanoyl-CoA + Acetyl-CoA <=> CoA + 3-Oxododecanoyl-CoA (R04742, EC 2.3.1.16). Catalysed by acetyl-CoA acyltransferase: FX988_00970, FX988_02817.
Step 13: Decanoyl-CoA <=> trans-Dec-2-enoyl-CoA. Decanoyl-CoA + FAD <=> trans-Dec-2-enoyl-CoA + FADH2 (R04754, EC 1.3.8.7, 1.3.99.-). Catalysed by acyl-CoA dehydrogenase: FX988_00095, FX988_01944, FX988_03120; acyl-CoA dehydrogenase: FX988_00847, FX988_00943.
Step 14: trans-Dec-2-enoyl-CoA <=> (S)-Hydroxydecanoyl-CoA. (S)-Hydroxydecanoyl-CoA <=> trans-Dec-2-enoyl-CoA + H2O (R04744, EC 4.2.1.17). Catalysed by 3-hydroxyacyl-CoA dehydrogenase / enoyl-CoA hydratase / 3-hydroxybutyryl-CoA epimerase: FX988_00969; 3-hydroxyacyl-CoA dehydrogenase / enoyl-CoA hydratase / 3-hydroxybutyryl-CoA epimerase / enoyl-CoA isomerase: FX988_02816.
Step 15: (S)-Hydroxydecanoyl-CoA <=> 3-Oxodecanoyl-CoA. (S)-Hydroxydecanoyl-CoA + NAD+ <=> 3-Oxodecanoyl-CoA + NADH + H+ (R04743, EC 1.1.1.35). Catalysed by 3-hydroxyacyl-CoA dehydrogenase: FX988_00338.
Step 16: 3-Oxodecanoyl-CoA <=> Octanoyl-CoA + Acetyl-CoA. Octanoyl-CoA + Acetyl-CoA <=> CoA + 3-Oxodecanoyl-CoA (R03778, EC 2.3.1.16). Catalysed by acetyl-CoA acyltransferase: FX988_00970, FX988_02817.
Step 17: Octanoyl-CoA <=> trans-Oct-2-enoyl-CoA. Octanoyl-CoA + FAD <=> trans-Oct-2-enoyl-CoA + FADH2 (R03777, EC 1.3.8.7, 1.3.99.-). Catalysed by acyl-CoA dehydrogenase: FX988_00095, FX988_01944, FX988_03120; acyl-CoA dehydrogenase: FX988_00847, FX988_00943.
Step 18: trans-Oct-2-enoyl-CoA <=> (S)-3-Hydroxyoctanoyl-CoA. (S)-3-Hydroxyoctanoyl-CoA <=> trans-Oct-2-enoyl-CoA + H2O (R04746, EC 4.2.1.17). Catalysed by 3-hydroxyacyl-CoA dehydrogenase / enoyl-CoA hydratase / 3-hydroxybutyryl-CoA epimerase: FX988_00969; 3-hydroxyacyl-CoA dehydrogenase / enoyl-CoA hydratase / 3-hydroxybutyryl-CoA epimerase / enoyl-CoA isomerase: FX988_02816.
Step 19: (S)-3-Hydroxyoctanoyl-CoA <=> 3-Oxooctanoyl-CoA. (S)-3-Hydroxyoctanoyl-CoA + NAD+ <=> 3-Oxooctanoyl-CoA + NADH + H+ (R04745, EC 1.1.1.35). Catalysed by 3-hydroxyacyl-CoA dehydrogenase / enoyl-CoA hydratase / 3-hydroxybutyryl-CoA epimerase: FX988_00969; 3-hydroxyacyl-CoA dehydrogenase / enoyl-CoA hydratase / 3-hydroxybutyryl-CoA epimerase / enoyl-CoA isomerase: FX988_02816; 3-hydroxyacyl-CoA dehydrogenase: FX988_00338.
Step 20: 3-Oxooctanoyl-CoA <=> Hexanoyl-CoA + Acetyl-CoA. Hexanoyl-CoA + Acetyl-CoA <=> CoA + 3-Oxooctanoyl-CoA (R04747, EC 2.3.1.16). Catalysed by acetyl-CoA acyltransferase: FX988_00970, FX988_02817.
Step 21: Hexanoyl-CoA <=> trans-Hex-2-enoyl-CoA. Hexanoyl-CoA + FAD <=> trans-Hex-2-enoyl-CoA + FADH2 (R04751, EC 1.3.8.7, 1.3.99.-). Catalysed by acyl-CoA dehydrogenase: FX988_00095, FX988_01944, FX988_03120; acyl-CoA dehydrogenase: FX988_00847, FX988_00943.
Step 22: trans-Hex-2-enoyl-CoA <=> (S)-Hydroxyhexanoyl-CoA. (S)-Hydroxyhexanoyl-CoA <=> trans-Hex-2-enoyl-CoA + H2O (R04749, EC 4.2.1.17). Catalysed by 3-hydroxyacyl-CoA dehydrogenase / enoyl-CoA hydratase / 3-hydroxybutyryl-CoA epimerase: FX988_00969; 3-hydroxyacyl-CoA dehydrogenase / enoyl-CoA hydratase / 3-hydroxybutyryl-CoA epimerase / enoyl-CoA isomerase: FX988_02816.
Step 23: (S)-Hydroxyhexanoyl-CoA <=> 3-Oxohexanoyl-CoA. (S)-Hydroxyhexanoyl-CoA + NAD+ <=> 3-Oxohexanoyl-CoA + NADH + H+ (R04748, EC 1.1.1.35). Catalysed by 3-hydroxyacyl-CoA dehydrogenase / enoyl-CoA hydratase / 3-hydroxybutyryl-CoA epimerase: FX988_00969; 3-hydroxyacyl-CoA dehydrogenase / enoyl-CoA hydratase / 3-hydroxybutyryl-CoA epimerase / enoyl-CoA isomerase: FX988_02816; 3-hydroxyacyl-CoA dehydrogenase: FX988_00338.
Step 24: 3-Oxohexanoyl-CoA <=> Butanoyl-CoA + Acetyl-CoA. Acetyl-CoA + Butanoyl-CoA <=> CoA + 3-Oxohexanoyl-CoA (R01177, EC 2.3.1.16, 2.3.1.9). Catalysed by acetyl-CoA C-acetyltransferase: FX988_00339, FX988_03993; acetyl-CoA acyltransferase: FX988_00970, FX988_02817.
Step 25: Butanoyl-CoA <=> Crotonoyl-CoA. Butanoyl-CoA + FAD <=> FADH2 + Crotonoyl-CoA (R01175, EC 1.3.8.7, 1.3.99.-). Catalysed by acyl-CoA dehydrogenase: FX988_00095, FX988_01944, FX988_03120; acyl-CoA dehydrogenase: FX988_00847, FX988_00943.
Step 26: Crotonoyl-CoA <=> (S)-3-Hydroxybutanoyl-CoA. (S)-3-Hydroxybutanoyl-CoA <=> Crotonoyl-CoA + H2O (R03026, EC 4.2.1.17). Catalysed by 3-hydroxyacyl-CoA dehydrogenase / enoyl-CoA hydratase / 3-hydroxybutyryl-CoA epimerase: FX988_00969; 3-hydroxyacyl-CoA dehydrogenase / enoyl-CoA hydratase / 3-hydroxybutyryl-CoA epimerase / enoyl-CoA isomerase: FX988_02816.
Step 27: (S)-3-Hydroxybutanoyl-CoA <=> Acetoacetyl-CoA. (S)-3-Hydroxybutanoyl-CoA + NAD+ <=> Acetoacetyl-CoA + NADH + H+ (R01975, EC 1.1.1.35). Catalysed by 3-hydroxyacyl-CoA dehydrogenase / enoyl-CoA hydratase / 3-hydroxybutyryl-CoA epimerase: FX988_00969; 3-hydroxyacyl-CoA dehydrogenase / enoyl-CoA hydratase / 3-hydroxybutyryl-CoA epimerase / enoyl-CoA isomerase: FX988_02816; 3-hydroxyacyl-CoA dehydrogenase: FX988_00338.
Step 28: Acetoacetyl-CoA <=> Acetyl-CoA. 2 Acetyl-CoA <=> CoA + Acetoacetyl-CoA (R00238, EC 2.3.1.16, 2.3.1.9). Catalysed by acetyl-CoA C-acetyltransferase: FX988_00339, FX988_03993; acetyl-CoA acyltransferase: FX988_00970, FX988_02817.

Tetrahydrofolate biosynthesis, GTP => THF (module M00126, complete in this genome):
Step 1: GTP <=> Formamidopyrimidine nucleoside triphosphate. GTP + H2O <=> Formamidopyrimidine nucleoside triphosphate (R00428, EC 3.5.4.16). Catalysed by GTP cyclohydrolase IA: FX988_02027; GTP cyclohydrolase IB: FX988_02976.
Step 2: Formamidopyrimidine nucleoside triphosphate <=> 2,5-Diaminopyrimidine nucleoside triphosphate. Formamidopyrimidine nucleoside triphosphate + H2O <=> 2,5-Diaminopyrimidine nucleoside triphosphate + Formate (R05046, EC 3.5.4.16). Catalysed by GTP cyclohydrolase IA: FX988_02027; GTP cyclohydrolase IB: FX988_02976.
Step 3: 2,5-Diaminopyrimidine nucleoside triphosphate <=> 2,5-Diamino-6-(5'-triphosphoryl-3',4'-trihydroxy-2'-oxopentyl)-amino-4-oxopyrimidine (R05048, EC 3.5.4.16). Catalysed by GTP cyclohydrolase IA: FX988_02027; GTP cyclohydrolase IB: FX988_02976.
Step 4: 2,5-Diamino-6-(5'-triphosphoryl-3',4'-trihydroxy-2'-oxopentyl)-amino-4-oxopyrimidine <=> 7,8-Dihydroneopterin 3'-triphosphate. 7,8-Dihydroneopterin 3'-triphosphate + H2O <=> 2,5-Diamino-6-(5'-triphosphoryl-3',4'-trihydroxy-2'-oxopentyl)-amino-4-oxopyrimidine (R04639, EC 3.5.4.16). Catalysed by GTP cyclohydrolase IA: FX988_02027; GTP cyclohydrolase IB: FX988_02976.
Step 5: 7,8-Dihydroneopterin 3'-triphosphate <=> Dihydroneopterin phosphate. 7,8-Dihydroneopterin 3'-triphosphate + H2O <=> Dihydroneopterin phosphate + Diphosphate (R04638, EC 3.6.1.67). Catalysed by dihydroneopterin triphosphate diphosphatase: FX988_03968.
Step 6: Dihydroneopterin phosphate <=> 7,8-Dihydroneopterin. Reaction R04621. No gene is listed for this step.
* Alternative to steps 5-6: 7,8-Dihydroneopterin 3'-triphosphate <=> 7,8-Dihydroneopterin. 7,8-Dihydroneopterin 3'-triphosphate + 3 H2O <=> 7,8-Dihydroneopterin + 3 Orthophosphate (R04620, EC 3.1.3.1). Catalysed by alkaline phosphatase: FX988_00154, FX988_00155, FX988_01486; alkaline phosphatase D: FX988_01871.
Step 7: 7,8-Dihydroneopterin <=> 6-(Hydroxymethyl)-7,8-dihydropterin. 7,8-Dihydroneopterin <=> Glycolaldehyde + 6-(Hydroxymethyl)-7,8-dihydropterin (R03504, EC 4.1.2.25). Catalysed by 7,8-dihydroneopterin aldolase/epimerase/oxygenase: FX988_01680.
Step 8: 6-(Hydroxymethyl)-7,8-dihydropterin <=> 6-Hydroxymethyl-7,8-dihydropterin diphosphate. ATP + 6-(Hydroxymethyl)-7,8-dihydropterin <=> AMP + 6-Hydroxymethyl-7,8-dihydropterin diphosphate (R03503, EC 2.7.6.3). Catalysed by 2-amino-4-hydroxy-6-hydroxymethyldihydropteridine diphosphokinase: FX988_01679, FX988_03002.
Step 9: From the product of step 7: 6-(Hydroxymethyl)-7,8-dihydropterin <=> Dihydropteroate. 6-(Hydroxymethyl)-7,8-dihydropterin + 4-Aminobenzoate <=> Dihydropteroate + H2O (R03066, EC 2.5.1.15). Catalysed by dihydropteroate synthase: FX988_01060.
Step 10: From the product of step 8: 6-Hydroxymethyl-7,8-dihydropterin diphosphate <=> Dihydropteroate. 6-Hydroxymethyl-7,8-dihydropterin diphosphate + 4-Aminobenzoate <=> Diphosphate + Dihydropteroate (R03067, EC 2.5.1.15). Catalysed by dihydropteroate synthase: FX988_01060.
Step 11: Dihydropteroate <=> Dihydrofolate. ATP + Dihydropteroate + L-Glutamate <=> ADP + Orthophosphate + Dihydrofolate (R02237, EC 6.3.2.12, 6.3.2.17). Catalysed by dihydrofolate synthase / folylpolyglutamate synthase: FX988_01025.
Step 12: Dihydrofolate <=> Tetrahydrofolate. Tetrahydrofolate + NAD+ <=> Dihydrofolate + NADH + H+ (R00936, EC 1.5.1.3). Catalysed by dihydrofolate reductase: FX988_03178. Alternatively: Tetrahydrofolate + NADP+ <=> Dihydrofolate + NADPH + H+ (R00939, EC 1.5.1.3). Catalysed by dihydrofolate reductase: FX988_03178.

Citrate cycle (TCA cycle, Krebs cycle) (module M00009, complete in this genome):
Step 1: Acetyl-CoA + Oxaloacetate <=> Citrate. Citrate + CoA <=> Acetyl-CoA + H2O + Oxaloacetate (R00351, EC 2.3.3.1, 2.3.3.5). Catalysed by citrate synthase: FX988_00079; 2-methylcitrate synthase: FX988_01270.
Step 2: Citrate <=> Isocitrate. Citrate <=> cis-Aconitate + H2O (R01325, EC 4.2.1.3). Catalysed by aconitate hydratase: FX988_01415; aconitate hydratase 2 / 2-methylisocitrate dehydratase: FX988_03502. Then: Isocitrate <=> cis-Aconitate + H2O (R01900, EC 4.2.1.3). Catalysed by aconitate hydratase: FX988_01415; aconitate hydratase 2 / 2-methylisocitrate dehydratase: FX988_03502. Alternatively: Citrate <=> Isocitrate (R01324, EC 4.2.1.3). Catalysed by aconitate hydratase: FX988_01415; aconitate hydratase 2 / 2-methylisocitrate dehydratase: FX988_03502.
Step 3: Isocitrate <=> 2-Oxoglutarate. Isocitrate + NADP+ <=> Oxalosuccinate + NADPH + H+ (R01899, EC 1.1.1.42). Catalysed by isocitrate dehydrogenase: FX988_00297. Then: Oxalosuccinate <=> 2-Oxoglutarate + CO2 (R00268, EC 1.1.1.42). Catalysed by isocitrate dehydrogenase: FX988_00297. Alternatively: Isocitrate + NADP+ <=> 2-Oxoglutarate + CO2 + NADPH + H+ (R00267, EC 1.1.1.42). Catalysed by isocitrate dehydrogenase: FX988_00297. Alternatively: Isocitrate + NAD+ <=> 2-Oxoglutarate + CO2 + NADH + H+ (R00709, EC 1.1.1.41). Catalysed by isocitrate dehydrogenase (NAD+): FX988_03711.
Step 4: 2-Oxoglutarate + Enzyme N6-(lipoyl)lysine => [Dihydrolipoyllysine-residue succinyltransferase] S-succinyldihydrolipoyllysine. 2-Oxoglutarate + Thiamin diphosphate <=> 3-Carboxy-1-hydroxypropyl-ThPP + CO2 (R00621, EC 1.2.4.2). Catalysed by 2-oxoglutarate dehydrogenase E1 component: FX988_00084. Then: 3-Carboxy-1-hydroxypropyl-ThPP + Enzyme N6-(lipoyl)lysine <=> [Dihydrolipoyllysine-residue succinyltransferase] S-succinyldihydrolipoyllysine + Thiamin diphosphate (R03316, EC 1.2.4.2). Catalysed by 2-oxoglutarate dehydrogenase E1 component: FX988_00084. Alternatively: 2-Oxoglutarate + Enzyme N6-(lipoyl)lysine <=> [Dihydrolipoyllysine-residue succinyltransferase] S-succinyldihydrolipoyllysine + CO2 (R01700, EC 1.2.4.2). Catalysed by 2-oxoglutarate dehydrogenase E1 component: FX988_00084.
Step 5: [Dihydrolipoyllysine-residue succinyltransferase] S-succinyldihydrolipoyllysine => Succinyl-CoA + Enzyme N6-(dihydrolipoyl)lysine. Succinyl-CoA + Enzyme N6-(dihydrolipoyl)lysine <=> CoA + [Dihydrolipoyllysine-residue succinyltransferase] S-succinyldihydrolipoyllysine (R02570, EC 2.3.1.61). Catalysed by 2-oxoglutarate dehydrogenase E2 component (dihydrolipoamide succinyltransferase): FX988_00085.
Step 6: Enzyme N6-(dihydrolipoyl)lysine <=> Enzyme N6-(lipoyl)lysine. Enzyme N6-(dihydrolipoyl)lysine + NAD+ <=> Enzyme N6-(lipoyl)lysine + NADH + H+ (R07618, EC 1.8.1.4). Catalysed by dihydrolipoyl dehydrogenase: FX988_03577.
Step 7: Succinyl-CoA <=> Succinate. ATP + Succinate + CoA <=> ADP + Orthophosphate + Succinyl-CoA (R00405, EC 6.2.1.5). Catalysed by succinyl-CoA synthetase alpha subunit: FX988_00087; succinyl-CoA synthetase beta subunit: FX988_00086.
Step 8: Succinate <=> Fumarate. Quinone + Succinate <=> Hydroquinone + Fumarate (R02164, EC 1.3.5.1). Catalysed by succinate dehydrogenase flavoprotein subunit: FX988_00082; succinate dehydrogenase iron-sulfur subunit: FX988_00083; succinate dehydrogenase cytochrome b subunit: FX988_00080; succinate dehydrogenase membrane anchor subunit: FX988_00081.
Step 9: Fumarate <=> (S)-Malate. (S)-Malate <=> Fumarate + H2O (R01082, EC 4.2.1.2). Catalysed by fumarate hydratase, class I: FX988_01006; fumarate hydratase, class II: FX988_00512.
Step 10: (S)-Malate <=> Oxaloacetate. (S)-Malate + NAD+ <=> Oxaloacetate + NADH + H+ (R00342, EC 1.1.1.37). Catalysed by malate dehydrogenase: FX988_02037.

Pentose phosphate pathway (Pentose phosphate cycle) (module M00004, complete in this genome):
Step 1: beta-D-Glucose 6-phosphate <=> D-Glucono-1,5-lactone 6-phosphate. beta-D-Glucose 6-phosphate + NADP+ <=> D-Glucono-1,5-lactone 6-phosphate + NADPH + H+ (R02736, EC 1.1.1.363, 1.1.1.49). Catalysed by glucose-6-phosphate 1-dehydrogenase: FX988_01757. Alternatively: beta-D-Glucose 6-phosphate + NAD+ <=> D-Glucono-1,5-lactone 6-phosphate + NADH + H+ (R10907, EC 1.1.1.363). Catalysed by glucose-6-phosphate 1-dehydrogenase: FX988_01757.
Step 2: D-Glucono-1,5-lactone 6-phosphate <=> 6-Phospho-D-gluconate. D-Glucono-1,5-lactone 6-phosphate + H2O <=> 6-Phospho-D-gluconate (R02035, EC 3.1.1.31). Catalysed by 6-phosphogluconolactonase: FX988_01756.
Step 3: 6-Phospho-D-gluconate <=> D-Ribulose 5-phosphate. 6-Phospho-D-gluconate + NADP+ <=> D-Ribulose 5-phosphate + CO2 + NADPH + H+ (R01528, EC 1.1.1.44). Catalysed by 6-phosphogluconate dehydrogenase: FX988_00464. Alternatively: 6-Phospho-D-gluconate + NAD+ <=> D-Ribulose 5-phosphate + CO2 + NADH + H+ (R10221, EC 1.1.1.343). Catalysed by 6-phosphogluconate dehydrogenase: FX988_00464.
Step 4: D-Ribulose 5-phosphate <=> D-Xylulose 5-phosphate (R01529, EC 5.1.3.1). Catalysed by ribulose-phosphate 3-epimerase: FX988_01925.
Step 5: From the product of step 3: D-Ribulose 5-phosphate <=> D-Ribose 5-phosphate. D-Ribose 5-phosphate <=> D-Ribulose 5-phosphate (R01056, EC 5.3.1.6). Catalysed by ribose 5-phosphate isomerase A: FX988_03432.
Step 6: D-Ribose 5-phosphate + D-Xylulose 5-phosphate <=> Sedoheptulose 7-phosphate + D-Glyceraldehyde 3-phosphate. Sedoheptulose 7-phosphate + D-Glyceraldehyde 3-phosphate <=> D-Ribose 5-phosphate + D-Xylulose 5-phosphate (R01641, EC 2.2.1.1). Catalysed by transketolase: FX988_03600.
Step 7: Sedoheptulose 7-phosphate + D-Glyceraldehyde 3-phosphate <=> D-Erythrose 4-phosphate + D-Fructose 6-phosphate (R08575, EC 2.2.1.2). Catalysed by transaldolase: FX988_03295.
Step 8: D-Erythrose 4-phosphate + D-Xylulose 5-phosphate <=> D-Fructose 6-phosphate + D-Glyceraldehyde 3-phosphate. D-Fructose 6-phosphate + D-Glyceraldehyde 3-phosphate <=> D-Erythrose 4-phosphate + D-Xylulose 5-phosphate (R01067, EC 2.2.1.1). Catalysed by transketolase: FX988_03600.
Step 9: D-Fructose 6-phosphate <=> alpha-D-Glucose 6-phosphate. alpha-D-Glucose 6-phosphate <=> D-Fructose 6-phosphate (R13199, EC 5.3.1.9). Catalysed by glucose-6-phosphate isomerase: FX988_03294.
Step 10: alpha-D-Glucose 6-phosphate <=> beta-D-Glucose 6-phosphate (R02739, EC 5.1.3.15, 5.3.1.9). Catalysed by glucose-6-phosphate 1-epimerase: FX988_01001; glucose-6-phosphate isomerase: FX988_03294.

Valine/isoleucine biosynthesis, pyruvate => valine / 2-oxobutanoate => isoleucine (module M00019, complete in this genome):
Step 1: Pyruvate <=> (S)-2-Acetolactate. (S)-2-Acetolactate + CO2 <=> 2 Pyruvate (R00226, EC 2.2.1.6). Catalysed by acetolactate synthase I/II/III large subunit: FX988_01955, FX988_03060; acetolactate synthase I/III small subunit: FX988_01954.
Step 2: (S)-2-Acetolactate <=> 3-Hydroxy-3-methyl-2-oxobutanoic acid (R05071, EC 1.1.1.86). Catalysed by ketol-acid reductoisomerase: FX988_02687.
Step 3: 3-Hydroxy-3-methyl-2-oxobutanoic acid => (R)-2,3-Dihydroxy-3-methylbutanoate. (R)-2,3-Dihydroxy-3-methylbutanoate + NADP+ <=> 3-Hydroxy-3-methyl-2-oxobutanoic acid + NADPH + H+ (R04440, EC 1.1.1.86). Catalysed by ketol-acid reductoisomerase: FX988_02687.
* Alternative to steps 2-3: (S)-2-Acetolactate => (R)-2,3-Dihydroxy-3-methylbutanoate. (R)-2,3-Dihydroxy-3-methylbutanoate + NADP+ <=> (S)-2-Acetolactate + NADPH + H+ (R04439, EC 1.1.1.86). Catalysed by ketol-acid reductoisomerase: FX988_02687.
Step 4: (R)-2,3-Dihydroxy-3-methylbutanoate <=> 3-Methyl-2-oxobutanoic acid. (R)-2,3-Dihydroxy-3-methylbutanoate <=> 3-Methyl-2-oxobutanoic acid + H2O (R04441, EC 4.2.1.9). Catalysed by dihydroxy-acid dehydratase: FX988_02692.
Step 5: 3-Methyl-2-oxobutanoic acid <=> L-Valine. L-Valine + 2-Oxoglutarate <=> 3-Methyl-2-oxobutanoic acid + L-Glutamate (R01214, EC 2.6.1.42). Catalysed by branched-chain amino acid aminotransferase: FX988_04034.
Step 6: New starting compound: 2-Oxobutanoate <=> (S)-2-Aceto-2-hydroxybutanoate. Pyruvate + 2-Oxobutanoate <=> (S)-2-Aceto-2-hydroxybutanoate + CO2 (R08648, EC 2.2.1.6). Catalysed by acetolactate synthase I/II/III large subunit: FX988_01955, FX988_03060; acetolactate synthase I/III small subunit: FX988_01954.
Step 7: (S)-2-Aceto-2-hydroxybutanoate <=> (R)-3-Hydroxy-3-methyl-2-oxopentanoate (R05069, EC 1.1.1.86). Catalysed by ketol-acid reductoisomerase: FX988_02687.
